One subsystem of SRR22360838_bin.1 (ParkinsonLab/Chicken_microbiome), a genome-scale metabolic model of an organism or community that the file does not name: 45 reactions and 2 genes.

1. Dodecanoyl-[acyl-carrier protein]:malonyl-CoA C-acyltransferase(decarboxylating, oxoacyl- and enoyl-reducing), EC 1.3.1.9
   H+ + NADH + (2E)-Dodecenoyl-[acp] => NAD + Dodecanoyl-ACP  (cytosol)
   Genes: k141_10443_208_966
   KEGG R04724; MetaNetX MNXR109080

2. dodecanoyl-[acyl-carrier-protein]:malonyl-[acyl-carrier-protein] C-acyltransferase (decarboxylating), EC 2.3.1.179, 2.3.1.41
   H+ + Dodecanoyl-ACP + Malonyl-acyl-carrierprotein- => CO2 + ACP + 3-oxotetradecanoyl-acp  (cytosol)
   Genes: k141_5185_2465_3655
   KEGG R04726; MetaNetX MNXR109082

3. (3R)-3-Hydroxybutanoyl-[acyl-carrier-protein] hydro-lyase, EC 4.2.1.59, 4.2.1.58, 4.2.1.60, 4.2.1.61
   (R)-3-Hydroxybutanoyl-[acyl-carrier protein] => H2O + But-2-enoyl-[acyl-carrier protein]  (cytosol)
   KEGG R04428; MetaNetX MNXR94886

4. Butyryl-[acyl-carrier protein]:malonyl-CoA C-acyltransferase(decarboxylating, oxoacyl- and enoyl-reducing), EC 1.3.1.9
   H+ + NADH + But-2-enoyl-[acyl-carrier protein] => NAD + Butyryl-ACP  (cytosol)
   Genes: k141_10443_208_966
   KEGG R04429; MetaNetX MNXR108883

5. butyryl-[acyl-carrier protein]:malonyl-[acyl-carrier-protein] C-acyltransferase (decarboxylating), EC 2.3.1.179, 2.3.1.41
   H+ + Butyryl-ACP + Malonyl-acyl-carrierprotein- => CO2 + ACP + 3-Oxohexanoyl-[acp]  (cytosol)
   Genes: k141_5185_2465_3655
   KEGG R04952; MetaNetX MNXR109245

6. 3-hydroxyacyl-[acyl-carrier-protein] dehydratase (n-C4:0), EC 4.2.1.59, 4.2.1.58, 4.2.1.60, 4.2.1.61
   (R)-3-Hydroxyacyl-[acyl-carrier protein] <=> H2O + But-2-enoyl-[acyl-carrier protein]  (cytosol)

7. (3R)-3-Hydroxybutanoyl-[acyl-carrier-protein] hydro-lyase, EC 4.2.1.59, 4.2.1.58, 4.2.1.60, 4.2.1.61
   D-3-Hydroxyhexanoyl-[acp] <=> H2O + (2E)-Hexenoyl-[acp]  (cytosol)
   KEGG R04954; MetaNetX MNXR94887

8. Hexanoyl-[acyl-carrier protein]:malonyl-CoA C-acyltransferase(decarboxylating, oxoacyl- and enoyl-reducing), EC 1.3.1.9
   H+ + NADH + (2E)-Hexenoyl-[acp] => NAD + Hexanoyl-ACP  (cytosol)
   Genes: k141_10443_208_966
   KEGG R04955; MetaNetX MNXR109246

9. hexanoyl-[acyl-carrier protein]:malonyl-[acyl-carrier-protein] C-acyltransferase (decarboxylating), EC 2.3.1.179, 2.3.1.41
   H+ + Hexanoyl-ACP + Malonyl-acyl-carrierprotein- => CO2 + ACP + 3-oxooctanoyl-acp  (cytosol)
   Genes: k141_5185_2465_3655
   KEGG R04957; MetaNetX MNXR109248

10. (3R)-3-Hydroxypalmitoyl-[acyl-carrier-protein] hydro-lyase, EC 4.2.1.59, 4.2.1.58, 4.2.1.60, 4.2.1.61
   R-3-hydroxypalmitoyl-acyl-carrierprotein- <=> H2O + (2E)-Hexadecenoyl-[acp]  (cytosol)
   KEGG R04544; MetaNetX MNXR94881

11. Hexadecanoyl-[acyl-carrier protein]:malonyl-CoA C-acyltransferase(decarboxylating, oxoacyl- and enoyl-reducing), EC 1.3.1.9
   H+ + NADH + (2E)-Hexadecenoyl-[acp] => NAD + hexadecanoyl-acp  (cytosol)
   Genes: k141_10443_208_966
   KEGG R04969; MetaNetX MNXR109258

12. trans hexadecenoyl-[acp] reductase, EC 1.3.1.9
   H+ + NADH + (2E)-Hexadecenoyl-[acp] => NAD + Palmitoyl-ACP  (cytosol)
   Genes: k141_10443_208_966

13. 3-oxoacyl-[acyl-carrier-protein] synthase (n-C18:0), EC 2.3.1.179, 2.3.1.41
   H+ + Malonyl-acyl-carrierprotein- + Palmitoyl-ACP => CO2 + ACP + 3-Oxooctadecanoyl-[acyl-carrier protein]  (cytosol)
   Genes: k141_5185_2465_3655

14. (3R)-3-Hydroxybutanoyl-[acyl-carrier-protein] hydro-lyase, EC 4.2.1.59, 4.2.1.58, 4.2.1.60, 4.2.1.61
   (R)-3-Hydroxydecanoyl-[acyl-carrier protein] <=> H2O + (2E)-Decenoyl-[acp]  (cytosol)
   KEGG R04535; MetaNetX MNXR94876

15. Decanoyl-[acyl-carrier protein]:malonyl-CoA C-acyltransferase(decarboxylating, oxoacyl- and enoyl-reducing), EC 1.3.1.9
   H+ + NADH + (2E)-Decenoyl-[acp] => NAD + Decanoyl-ACP  (cytosol)
   Genes: k141_10443_208_966
   KEGG R04961; MetaNetX MNXR109252

16. Decanoyl-[acyl-carrier protein]:malonyl-[acyl-carrier-protein] C-acyltransferase (decarboxylating), EC 2.3.1.179, 2.3.1.41
   H+ + Decanoyl-ACP + Malonyl-acyl-carrierprotein- => CO2 + ACP + 3-oxododecanoyl-acp  (cytosol)
   Genes: k141_5185_2465_3655
   KEGG R04963; MetaNetX MNXR109254

17. (3R)-3-Hydroxybutanoyl-[acyl-carrier-protein] hydro-lyase, EC 4.2.1.59, 4.2.1.58, 4.2.1.60, 4.2.1.61
   (R)-3-Hydroxyoctanoyl-[acyl-carrier protein] => H2O + (2E)-Octenoyl-[acp]  (cytosol)
   KEGG R04537; MetaNetX MNXR94888

18. Octanoyl-[acyl-carrier protein]:malonyl-CoA C-acyltransferase(decarboxylating, oxoacyl- and enoyl-reducing), EC 1.3.1.9
   H+ + NADH + (2E)-Octenoyl-[acp] => NAD + Octanoyl-ACP  (cytosol)
   Genes: k141_10443_208_966
   KEGG R04958; MetaNetX MNXR109249

19. Octanoyl-[acyl-carrier protein]:malonyl-[acyl-carrier-protein] C-acyltransferase (decarboxylating), EC 2.3.1.179, 2.3.1.41
   H+ + Octanoyl-ACP + Malonyl-acyl-carrierprotein- => CO2 + 3-oxodecanoyl-acp + ACP  (cytosol)
   Genes: k141_5185_2465_3655
   KEGG R04960; MetaNetX MNXR109251

20. (3R)-3-Hydroxypalmitoyl-[acyl-carrier-protein] hydro-lyase, EC 4.2.1.59, 4.2.1.58, 4.2.1.60, 4.2.1.61
   HMA <=> H2O + (2E)-Tetradecenoyl-[acp]  (cytosol)
   KEGG R04568; MetaNetX MNXR94879

21. Tetradecanoyl-[acyl-carrier protein]:malonyl-CoA C-acyltransferase(decarboxylating, oxoacyl- and enoyl-reducing), EC 1.3.1.9
   H+ + NADH + (2E)-Tetradecenoyl-[acp] => NAD + Myristoyl-ACP  (cytosol)
   Genes: k141_10443_208_966
   KEGG R04966; MetaNetX MNXR109255

22. Tetradecanoyl-[acyl-carrier protein]:malonyl-[acyl-carrier-protein] C-acyltransferase (decarboxylating), EC 2.3.1.179, 2.3.1.41
   H+ + Myristoyl-ACP + Malonyl-acyl-carrierprotein- => CO2 + ACP + 3-oxohexadecanoyl-acp  (cytosol)
   Genes: k141_5185_2465_3655
   KEGG R04968; MetaNetX MNXR109257

23. acyl-[acyl-carrier-protein]:NAD+ oxidoreductase, EC 1.3.1.9
   H+ + NADH + trans-2,3-Dehydroacyl-[acyl-carrier protein] => NAD + Acyl-[acyl-carrier protein]  (cytosol)
   Genes: k141_10443_208_966
   KEGG R01403; MetaNetX MNXR106970

24. (3R)-3-Hydroxypalmitoyl-[acyl-carrier protein] hydro-lyase, EC 4.2.1.59, 4.2.1.58, 4.2.1.60, 4.2.1.61
   R-3-hydroxypalmitoyl-acyl-carrierprotein- <=> H2O + 2-Hexadecenoyl-[acyl-carrier protein]  (cytosol)

25. rxn07579, EC 1.3.1.9
   H+ + NADH + (2E)-Octadecenoyl-[acp] => NAD + Stearoyl-[acyl-carrier protein]  (cytosol)
   Genes: k141_10443_208_966
   KEGG R07765; MetaNetX MNXR111353

26. 3-hydroxyacyl-[acyl-carrier-protein] dehydratase (n-C12:1), EC 4.2.1.59, 4.2.1.58, 4.2.1.60, 4.2.1.61
   (R)-3-hydroxy-cis-dodec-5-enoyl-[acyl-carrier protein] => H2O + trans-3-cis-5-dodecenoyl-[acyl-carrier protein]  (cytosol)

27. enoyl-[acyl-carrier-protein] reductase (NADH) (n-C12:1), EC 1.3.1.9
   H+ + NADH + trans-3-cis-5-dodecenoyl-[acyl-carrier protein] <=> NAD + cis-dodec-5-enoyl-[acyl-carrier protein]  (cytosol)
   Genes: k141_10443_208_966

28. 3-oxoacyl-[acyl-carrier-protein] synthase (n-C14:1), EC 2.3.1.179, 2.3.1.41
   H+ + Malonyl-acyl-carrierprotein- + cis-dodec-5-enoyl-[acyl-carrier protein] => CO2 + ACP + 3-oxo-cis-myristol-7-eoyl-[acyl-carrier protein]  (cytosol)
   Genes: k141_5185_2465_3655

29. 3-hydroxyacyl-[acyl-carrier-protein] dehydratase (n-C14:1), EC 4.2.1.59, 4.2.1.58, 4.2.1.60, 4.2.1.61
   (R)-3-hydroxy-cis-myristol-7-eoyl-[acyl-carrier protein] => H2O + trans-3-cis-7-myristoleoyl-[acyl-carrier protein]  (cytosol)

30. enoyl-[acyl-carrier-protein] reductase (NADH) (n-C14:1), EC 1.3.1.9
   H+ + NADH + trans-3-cis-7-myristoleoyl-[acyl-carrier protein] <=> NAD + Tetradecenoyl-ACP  (cytosol)
   Genes: k141_10443_208_966

31. 3-oxoacyl-[acyl-carrier-protein] synthase (n-C16:1), EC 2.3.1.179, 2.3.1.41
   H+ + Malonyl-acyl-carrierprotein- + Tetradecenoyl-ACP => CO2 + ACP + 3-oxo-cis-palm-9-eoyl-[acyl-carrier protein]  (cytosol)
   Genes: k141_5185_2465_3655

32. 3-hydroxyacyl-[acyl-carrier-protein] dehydratase (n-C16:1), EC 4.2.1.59, 4.2.1.58, 4.2.1.60, 4.2.1.61
   (R)-3-hydroxy-cis-palm-9-eoyl-[acyl-carrier protein] => H2O + trans-3-cis-9-palmitoleoyl-[acyl-carrier protein]  (cytosol)

33. enoyl-[acyl-carrier-protein] reductase (NADH) (n-C16:1), EC 1.3.1.9
   H+ + NADH + trans-3-cis-9-palmitoleoyl-[acyl-carrier protein] <=> NAD + Hexadecenoyl-ACP  (cytosol)
   Genes: k141_10443_208_966

34. 3-oxoacyl-[acyl-carrier-protein] synthase (n-C18:1), EC 2.3.1.179, 2.3.1.41
   H+ + Malonyl-acyl-carrierprotein- + Hexadecenoyl-ACP => CO2 + ACP + 3-oxo-cis-vacc-11-enoyl-[acyl-carrier protein]  (cytosol)
   Genes: k141_5185_2465_3655

35. 3-hydroxyacyl-[acyl-carrier-protein] dehydratase (n-C18:0), EC 4.2.1.59, 4.2.1.58, 4.2.1.60, 4.2.1.61
   R-3-Hydroxyoctadecanoyl-acyl-carrierprotein- => H2O + trans-octadec-2-enoyl-[acyl-carrier protein]  (cytosol)
   KEGG R07764; MetaNetX MNXR94883

36. 3-hydroxyacyl-[acyl-carrier-protein] dehydratase (n-C18:1), EC 4.2.1.59, 4.2.1.58, 4.2.1.60, 4.2.1.61
   (R)-3-hydroxy-cis-vacc-11-enoyl-[acyl-carrier protein] => H2O + trans-3-cis-11-vacceoyl-[acyl-carrier protein]  (cytosol)

37. enoyl-[acyl-carrier-protein] reductase (NADH) (n-C18:1), EC 1.3.1.9
   H+ + NADH + trans-3-cis-11-vacceoyl-[acyl-carrier protein] <=> NAD + Octadecenoyl-ACP  (cytosol)
   Genes: k141_10443_208_966

38. 3-oxoacyl-[acyl-carrier-protein] synthase (n-C12:1), EC 2.3.1.179, 2.3.1.41
   H+ + Malonyl-acyl-carrierprotein- + cis-dec-3-enoyl-[acyl-carrier protein] => CO2 + ACP + 3-oxo-cis-dodec-5-enoyl-[acyl-carrier protein]  (cytosol)
   Genes: k141_5185_2465_3655

39. b-ketoacyl synthetase (Iso-C14:0), EC 2.3.1.179, 2.3.1.41
   12 H+ + 8 NADPH + 4 Malonyl-acyl-carrierprotein- + Iso-C6:0 ACP => 4 H2O + 8 NADP + 4 CO2 + 4 ACP + Iso-C14:0 ACP  (cytosol)
   Genes: k141_5185_2465_3655

40. b-ketoacyl synthetase (Iso-C15:0), EC 2.3.1.179, 2.3.1.41
   12 H+ + 8 NADPH + 4 Malonyl-acyl-carrierprotein- + Iso-C7:0 ACP => 4 H2O + 8 NADP + 4 CO2 + 4 ACP + iso-C15:0 ACP  (cytosol)
   Genes: k141_5185_2465_3655

41. b-ketoacyl synthetase (C15:0), EC 2.3.1.179, 2.3.1.41
   15 H+ + 10 NADPH + 5 Malonyl-acyl-carrierprotein- + Fatty Acid (n-C5:0 ACP) => 5 H2O + 10 NADP + 5 CO2 + 5 ACP + pentadecanoyl-ACP (n-C15:0ACP)  (cytosol)
   Genes: k141_5185_2465_3655

42. b-ketoacyl synthetase (Iso-C16:0), EC 2.3.1.179, 2.3.1.41
   15 H+ + 10 NADPH + 5 Malonyl-acyl-carrierprotein- + Iso-C6:0 ACP => 5 H2O + 10 NADP + 5 CO2 + 5 ACP + Iso-C16:0 ACP  (cytosol)
   Genes: k141_5185_2465_3655

43. b-ketoacyl synthetase (C17:0), EC 2.3.1.179, 2.3.1.41
   18 H+ + 12 NADPH + 6 Malonyl-acyl-carrierprotein- + Fatty Acid (n-C5:0 ACP) => 6 H2O + 12 NADP + 6 CO2 + 6 ACP + heptadecanoyl-ACP (n-C17:0ACP)  (cytosol)
   Genes: k141_5185_2465_3655

44. MALONYL-ACPDECARBOX-RXN, EC 2.3.1.179, 2.3.1.41
   H+ + Malonyl-acyl-carrierprotein- => CO2 + Acetyl-ACP  (cytosol)
   Genes: k141_5185_2465_3655

45. Acyl-[acyl-carrier-protein]:malonyl-[acyl-carrier-protein] C-acyltransferase (decarboxylating), EC 2.3.1.179, 2.3.1.41
   H+ + Malonyl-acyl-carrierprotein- + Acetyl-ACP => CO2 + ACP + Acetoacetyl-ACP  (cytosol)
   Genes: k141_5185_2465_3655
   KEGG R04355; MetaNetX MNXR100912

Genes: k141_10443_208_966, k141_5185_2465_3655

Subsystem: gondoate biosynthesis (anaerobic)